Model Exported from COBRA Toolbox (emilpaulitz/PCM): MetaCyc:L-proline biosynthesis III (from L-ornithine)
Organism: an organism or community that the file does not name
4 reactions.

1. L-ornithine:2-oxo-acid aminotransferase (R00667), EC 2.6.1.13
   alpha-Ketoglutarate, 2-Oxoglutarate + L-Ornithine + H+, proton + 0.447201 prot_standard → Glutamate + L-glutamic  (chloroplast)
   Note: Evidence and GPR from Uniprot or BRENDA

2. L-ornithine:2-oxo-acid aminotransferase (reversible) (R00667_REV), EC 2.6.1.13
   Glutamate + L-glutamic + 0.447201 prot_standard → alpha-Ketoglutarate, 2-Oxoglutarate + L-Ornithine + H+, proton  (chloroplast)
   Note: Evidence and GPR from Uniprot or BRENDA

3. (spontaneous) (reversible) (R03314_REV)
   H2O, water + H+, proton + (S)-1-pyrroline-5-carboxylate → L-glutamic  (chloroplast)

4. (spontaneous) (R03314)
   L-glutamic → H2O, water + H+, proton + (S)-1-pyrroline-5-carboxylate  (chloroplast)